# De Novo Triacylglycerol Biosynthesis TG(24:1(15Z)/18:3(9Z,12Z,15Z)/22:5(7Z,10Z,13Z,16Z,19Z)) (PW139062)

Organism: Mus musculus
Category: Metabolic
Propagated by homology from PW024936

## Summary
A triglyceride (TG, triacylglycerol, TAG, or triacylglyceride) is an ester derived from glycerol and three fatty acids. Triglycerides are the main constituents of body fat in humans and other animals, as well as vegetable fat. They are also present in the blood to enable the bidirectional transference of adipose fat and blood glucose from the liver, and are a major component of human skin oils. (Wikipedia) De novo biosynthesis of triglycerides is also known as the phosphatidic acid pathway, and it is mainly associated with the liver and adipose tissue. All membrane-localized enzymes are coloured dark green in the image. First, dihydroxyacetone phosphate (or glycerone phosphate) from glycolysis is used by the cytosolic enzyme glycerol-3-phosphate dehydrogenase [NAD(+)] to synthesize sn-glycerol 3-phosphate. Second, the mitochondrial outer membrane enzyme glycerol-3-phosphate acyltransferase esterifies an acyl-group to the sn-1 position of sn-glycerol 3-phosphate to form 1-acyl-sn-glycerol 3-phosphate (lysophosphatidic acid or LPA). The next three steps are localized to the endoplasmic reticulum membrane. The enzyme 1-acyl-sn-glycerol-3-phosphate acyltransferase converts LPA into phosphatidic acid (1,2-diacyl-sn-glycerol 3-phosphate) by esterifying an acyl-group to the sn-2 position of the glycerol backbone. Next, magnesium-dependent phosphatidate phosphatase catalyzes the conversion of phosphatidic acid into diacylglycerol. Last, the enzyme diacylglycerol O-acyltransferase synthesizes triacylglycerol from diacylglycerol and a fatty acyl-CoA.

## Reactions among these elements
1. Dihydroxyacetone phosphate + NADH => Glycerol 3-phosphate + NAD; catalyst: Glycerol-3-phosphate dehydrogenase [NAD(+)], cytoplasmic (Gpd1)
2. Nervonoyl-CoA + Glycerol 3-phosphate => Coenzyme A + LysoPA(24:1(15Z)/0:0); catalyst: Glycerol-3-phosphate acyltransferase (Gpam)
3. LysoPA(24:1(15Z)/0:0) + α-Linolenoyl-CoA => Coenzyme A + PA(24:1(15Z)/18:3(9Z,12Z,15Z)); catalyst: 1-Acyl-sn-glycerol-3-phosphate acyltransferase
4. PA(24:1(15Z)/18:3(9Z,12Z,15Z)) + Water => DG(24:1(15Z)/18:3(9Z,12Z,15Z)/0:0) + Phosphate; catalyst: Phosphatidate phosphatase
5. DG(24:1(15Z)/18:3(9Z,12Z,15Z)/0:0) + Clupanodonoyl-CoA => TG(24:1(15Z)/18:3(9Z,12Z,15Z)/22:5(7Z,10Z,13Z,16Z,19Z)) + Coenzyme A; catalyst: Diacylglycerol O-acyltransferase

## Proteins
Glycerol-3-phosphate dehydrogenase [NAD(+)], cytoplasmic (Gpd1, P13707); Glycerol-3-phosphate dehydrogenase [NAD(+)], cytoplasmic (Gpd1, Q5DTS5); Glycerol-3-phosphate acyltransferase; 1-acyl-sn-glycerol-3-phosphate acyltransferase

## Genes in the diagram
Gpam, Agpat1, Lpin1, Dgat1

## Metabolites
Clupanodonoyl-CoA; Coenzyme A; DG(24:1(15Z)/18:3(9Z,12Z,15Z)/0:0); Dihydroxyacetone phosphate; Glycerol 3-phosphate; Hydrogen Ion; LysoPA(24:1(15Z)/0:0); NAD; NADH; Nervonoyl-CoA; PA(24:1(15Z)/18:3(9Z,12Z,15Z)); Phosphate; TG(24:1(15Z)/18:3(9Z,12Z,15Z)/22:5(7Z,10Z,13Z,16Z,19Z)); Water; α-Linolenoyl-CoA